One subsystem of EMBL GEMs Rhodopseudomonas palustris HaA2, a genome-scale metabolic model of Rhodopseudomonas palustris HaA2: 3 reactions and 4 genes.
The model file names no subsystems; reactions are grouped by the subsystem or pathway that their identifiers have in BiGG, VMH, KEGG or MetaCyc, so a group may be only a fragment of its pathway.

1. Pyruvate carboxylase, EC 6.4.1.1
   ATP + Bicarbonate + Pyruvate => ADP + H+ + Oxaloacetate + Phosphate  (cytosol)
   Genes: WP_011439129.1

2. Pyruvate dehydrogenase (dihydrolipoamide dehydrogenase) reversible, EC 1.8.1.4
   Nicotinamide adenine dinucleotide + Dihydrolipoamide => H+ + Nicotinamide adenine dinucleotide - reduced + Lipoamide  (cytosol)
   Genes: WP_011439175.1 or WP_011441653.1

3. Oxoglutarate dehydrogenase (lipoamide), EC 1.2.4.2
   2-Oxoglutarate + H+ + Lipoamide <=> CO2 + S Succinyldihydrolipoamide  (cytosol)
   Genes: WP_011439179.1

Subsystem: TCA cycle